Tryptophan metabolism in Escherichia coli MS 84 1
Subsystem of AGORA2 Escherichia coli MS 84 1, a genome-scale metabolic model of Escherichia coli MS 84 1, version 2.01. It holds 18 reactions and 28 genes.

1. 5-Hydroxy-L-Tryptophan Decarboxy-Lyase (5HLTDL), EC 4.1.1.28
   5-hydroxy-L-tryptophan + H+ -> CO2 + Serotonin  (cytosol)
   Genes: HMPREF9536_RS21520 or WP_001005579.1

2. 5-Hydroxykynurenamine Decarboxy-Lyase (5HXKYNDCL), EC 4.1.1.28
   5-hydroxykynurenine + H+ -> 5-Hydroxykynurenamine + CO2  (cytosol)
   Genes: WP_001005579.1 or HMPREF9536_RS21520

3. Acetyl Coenzyme A C-Acetyltransferase (ACACT1r), EC 2.3.1.9
   2 Acetyl-CoA <-> Acetoacetyl-CoA + CoA  (cytosol)
   Genes: (HMPREF9536_RS15360 or HMPREF9536_RS16745 or HMPREF9536_RS17310 or WP_000531917.1 or WP_000438729.1) or (HMPREF9536_RS15360 or HMPREF9536_RS16745 or HMPREF9536_RS05355 or WP_000656029.1 or WP_000786527.1 or HMPREF9536_RS17310)

4. anthranilate synthase (ANS), EC 4.1.3.27
   chorismate + L-glutamine -> anthranilate + L-glutamate + H+ + Pyruvate  (cytosol)
   Genes: 749533.3.2121_1.peg or 749533.3.2122_2_5.peg

5. anthranilate phosphoribosyltransferase (ANPRT), EC 2.4.2.18
   anthranilate + 5-Phospho-alpha-D-ribose 1-diphosphate -> Diphosphate + N-(5-Phospho-D-ribosyl)anthranilate  (cytosol)
   Genes: 749533.3.2122_2_5.peg

6. phosphoribosylanthranilate isomerase (PRAI), EC 5.3.1.24
   N-(5-Phospho-D-ribosyl)anthranilate <-> 1-(2-Carboxyphenylamino)-1-deoxy-D-ribulose 5-phosphate  (cytosol)
   Genes: 749533.3.2123_9_6.peg

7. indole-3-glycerol-phosphate synthase (IGPS), EC 4.1.1.48
   1-(2-Carboxyphenylamino)-1-deoxy-D-ribulose 5-phosphate + H+ -> C-(3-Indolyl)-glycerol 3-phosphate + CO2 + H2O  (cytosol)
   Genes: 749533.3.2123_9_6.peg

8. tryptophan synthase (indoleglycerol phosphate) (TRPS1), EC 4.2.1.20
   C-(3-Indolyl)-glycerol 3-phosphate + L-serine -> Glyceraldehyde 3-phosphate + H2O + L-tryptophan  (cytosol)
   Genes: 749533.3.2124_11.peg or 749533.3.2125_10.peg

9. (1S,2R)-1-C-(indol-3-yl)glycerol 3-phosphate (TRPS3r), EC 4.2.1.20
   C-(3-Indolyl)-glycerol 3-phosphate <-> Glyceraldehyde 3-phosphate + Indole  (cytosol)
   Genes: (HMPREF9536_RS15210 and HMPREF9536_RS15215) or HMPREF9536_RS18355

10. tryptophan synthase (indole) (TRPS2), EC 4.2.1.122, 4.2.1.20
   Indole + L-serine -> H2O + L-tryptophan  (cytosol)
   Genes: (HMPREF9536_RS15210 and HMPREF9536_RS15215) or HMPREF9536_RS18355

11. L-Tryptophan Decarboxy-Lyase (LTDCL), EC 4.1.1.28
   H+ + L-tryptophan -> CO2 + Tryptamine  (cytosol)
   Genes: WP_001005579.1 or HMPREF9536_RS21520

12. Tryptophan 2-monooxygenase (L_TRPCOO), EC 1.13.12.3
   O2 + L-tryptophan -> CO2 + H2O + Indole-3-acetamide  (cytosol)

13. Tryptophanase (L-tryptophan) irreversible (TRPAS2i)
   H2O + L-tryptophan -> Indole + Ammonium + Pyruvate  (cytosol)

14. anthranilate synthase 2 (ANS2), EC 4.1.3.27
   chorismate + Ammonium -> anthranilate + H2O + H+ + Pyruvate  (cytosol)
   Genes: (HMPREF9536_RS15230 and HMPREF9536_RS15225) or (HMPREF9536_RS18185 or WP_000052173.1)

15. 5-(2-Formylethyl)-4,6-dihydroxypicolinate: NADP+ Oxidoreductase (FEDHPNTOR)
   5-(beta-Formylethyl)-4,6-dihydroxypicolinate + H2O + NADP+ <-> 5-(beta-Carboxyethyl)-4,6-dihydroxypicolinate + 2 H+ + NADPH  (cytosol)
   Genes: WP_000799956.1 or HMPREF9536_RS01985 or WP_001289162.1

16. 5-(2-Formylethyl)-4,6-dihydroxypicolinate: NAD+ Oxidoreductase (FEDHPOR)
   5-(beta-Formylethyl)-4,6-dihydroxypicolinate + H2O + NAD+ <-> 5-(beta-Carboxyethyl)-4,6-dihydroxypicolinate + 2 H+ + NADH  (cytosol)
   Genes: HMPREF9536_RS01985 or WP_001289162.1 or WP_000799956.1

17. Catalase (HMR_4227), EC 1.11.1.6
   2 3-hydroxyanthranilate + 4 O2 -> Cinnavalininate + 2 Hydrogen peroxide + 4 H+ + 2 superoxide  (cytosol)
   Genes: HMPREF9536_RS13370 or HMPREF9536_RS21455

18. Picolinic Acid Decarboxylase (PCLAD), EC 4.1.1.45
   cis,cis-2-amino-3-(3-oxoprop-1-enyl)but-2-enedioate + H+ -> 2-aminomuconate 6-semialdehyde(1-) + CO2  (cytosol)
   Genes: WP_001265681.1